# Biosynthesis of various plant secondary metabolites - Helicobacter pylori HPAG1
KEGG pathway hpa00999
Organism: Helicobacter pylori HPAG1 (Prokaryotes > Bacteria > Campylobacterota > Helicobacter)
Derived from the reference map by orthology, which does not show that the pathway is active here.
Class: Metabolism > Biosynthesis of other secondary metabolites

## Reactions
* L-Methionine => S-Adenosyl-L-methionine. Orthophosphate + Diphosphate + S-Adenosyl-L-methionine <=> ATP + L-Methionine + H2O (R00177, EC 2.5.1.6). Catalysed by S-adenosylmethionine synthetase: HPAG1_0191.
* 3-Dehydroshikimate => 3,5-Dehydroshikimate. 3-Dehydroshikimate + NADP+ <=> 3,5-Dehydroshikimate + NADPH + H+ (R12885, EC 1.1.1.25). Catalysed by shikimate dehydrogenase: HPAG1_1192.
